Unassigned in Blautia nov ERR1022306
Subsystem of AGORA2 Blautia nov ERR1022306, a genome-scale metabolic model of Blautia nov ERR1022306, version 2.01. It holds 4 reactions and 5 genes.

reaction | equation | compartment | EC | gene rule | PMID
Oxaloacetate Decarboxylase | H+ + Oxaloacetate => CO2 + Pyruvate | cytosol | 1.1.1.38, 1.1.1.40, 4.1.1.-, 4.1.1.3 | ERR1022306.contigs.RAST.CDS.1306 or ERR1022306.contigs.RAST.CDS.1307 | -
ATP:(R)-Glycerate 3-Phosphotransferase Ec:2.7.1.31 | ATP + D-glycerate => 3-Phospho-D-glycerate + ADP + H+ | cytosol | 2.7.1.31 | ERR1022306.contigs.RAST.CDS.2568 or ERR1022306.contigs.RAST.CDS.2017 | -
Isocitrate:NADP+ Oxidoreductase (Decarboxylating) Ec:1.1.1.42 | Isocitrate + NADP+ <=> oxalatosuccinate(3-) + H+ + NADPH | cytosol | 1.1.1.42 | ERR1022306.contigs.RAST.CDS.809 | -
Oxalosuccinate:NADP+ Oxidoreductase (Decarboxylating) Ec:1.1.1.42 | oxalatosuccinate(3-) + H+ => 2-Oxoglutarate + CO2 | cytosol | 1.1.1.42 | ERR1022306.contigs.RAST.CDS.809 | -